iML1515-ROS (RamanLab/minRerouting): Cofactor and Prosthetic Group Biosynthesis (part 2 of 2)
Organism: Escherichia coli str. K-12 substr. MG1655
221 reactions and 186 genes.
The model file names no subsystems; reactions are grouped by the subsystem or pathway that their identifiers have in BiGG, VMH, KEGG or MetaCyc, so a group may be only a fragment of its pathway.

- ATP + Dephospho-CoA => ADP + CoA + H+ in the cytosol. Dephospho-CoA kinase (EC 2.7.1.24), encoded by coaE.
- ATP + Dephospho-CoA => 2'-(5''-triphosphoribosyl)-3'-dephospho-CoA + Adenine in the cytosol. Triphosphoribosyl-dephospho-CoA synthase (EC 2.4.2.52), encoded by citG.
- H2O + Pyridoxine 5'-phosphate => Phosphate + Pyridoxine in the cytosol. Pyridoxine 5-phosphate phosphatase (EC 3.1.3.74), encoded by ybhA.
- ATP + Pyridoxine => ADP + H+ + Pyridoxine 5'-phosphate in the cytosol. Pyridoxine kinase (EC 2.7.1.35), encoded by pdxK.
- ATP + Dehydroglycine + 1-deoxy-D-xylulose 5-phosphate + H+ + IscS with bound sulfur + NADPH => 4-Methyl-5-(2-phosphoethyl)-thiazole + AMP + CO2 + 2 H2O + IscS sulfur acceptor protein + NADP+ + Diphosphate in the cytosol. Thiazole phosphate synthesis, encoded by thiI and thiH and iscS and thiF and thiS.
- 2-Methyl-4-amino-5-hydroxymethylpyrimidine diphosphate + 4-Methyl-5-(2-phosphoethyl)-thiazole + H+ => Diphosphate + Thiamin monophosphate in the cytosol. Thiamine-phosphate diphosphorylase (EC 2.5.1.3), encoded by thiE.
- ATP + Thiamin monophosphate => ADP + Thiamine diphosphate in the cytosol. Thiamine-phosphate kinase (EC 2.7.4.16), encoded by thiL.
- H2O + Thiamine diphosphate => H+ + Phosphate + Thiamin monophosphate in the cytosol. Thiamin pyrophosphatase (EC 3.6.1, 3.6.1.-, 3.6.1.15), encoded by nudJ.
- ADP + H+ + Thiamine diphosphate => Adenosine thiamine triphosphate + Phosphate in the cytosol. ThDP adenylyl transferase (EC 2.7.7), no gene assigned.
- IscS with bound sulfur + MoaD Protein with bound AMP + NADH => AMP + IscS sulfur acceptor protein + MoaD Protein with thiocarboxylate + NAD+ in the cytosol. MoaD sulfuration (nadh, assumed), encoded by moaD and iscS.
- Cyclic pyranopterin monophosphate + Copper + 2 MoaD Protein with thiocarboxylate => 5 H+ + 2 MoaD Protein with carboxylate + Molybdopterin in the cytosol. Molybdopterin synthase, encoded by moaE and moaD.
- ATP + H+ + MoaD Protein with carboxylate => MoaD Protein with bound AMP + Diphosphate in the cytosol. Molybdopterin synthase sulfurylase, encoded by moeB.
- ATP + H+ + Molybdopterin => Adenylated molybdopterin + Diphosphate in the cytosol. Molybdopterin adenylyltransferase (EC 2.7.7.75), encoded by mog.
- Molybdenum cofactor + Adenylated molybdopterin => AMP + Bis-molybdenum cofactor + Copper in the cytosol. Bis-molybdenum cofactor synthase, encoded by moeA.
- Bis-molybdenum cofactor + GTP + H+ => Bis-molybdopterin mono-guanine dinucleotide + Diphosphate in the cytosol. Bis-molybdopterin guanine dinucleotide synthase (single GDP), encoded by mobA or (mobA and mobB).
- Bis-molybdopterin mono-guanine dinucleotide + GTP + H+ => Bis-molybdopterin guanine dinucleotide + Diphosphate in the cytosol. Bis-molybdopterin guanine dinucleotide synthase, encoded by (mobA and mobB) or mobA.
- Adenylated molybdopterin + Tungsten binding cofactor => AMP + Tungsten bispterin cofactor + Copper in the cytosol. Tungsten bispterin cofactor synthase, encoded by moeA.
- Tungsten bispterin cofactor + GTP + H+ => Tungsten bispterin cofactor mono-guanine dinucleotide + Diphosphate in the cytosol. Tungsten bispterin guanine dinucleotide synthase (single GDP), encoded by (mobA and mobB) or mobA.
- Tungsten bispterin cofactor mono-guanine dinucleotide + GTP + H+ => Tungsten bispterin cofactor guanine dinucleotide + Diphosphate in the cytosol. Tungsten bispterin guanine dinucleotide synthase, encoded by (mobA and mobB) or mobA.
- 2 H+ + Molybdate + Adenylated molybdopterin => AMP + Copper + H2O + Molybdenum cofactor in the cytosol. Molybdenum cofactor synthase, encoded by moeA.
- CTP + H+ + Molybdenum cofactor => Molybdopterin cytosine dinucleotide + Diphosphate in the cytosol. Molybdopterin cytidine dinucleotide synthase, encoded by mocA.
- GTP + H+ + Molybdenum cofactor => Molybdopterin guanine dinucleotide + Diphosphate in the cytosol. Molybdopterin guanine dinucleotide synthase, encoded by (mobA and mobB) or mobA.
- 2 H+ + Adenylated molybdopterin + Tungstate => AMP + Copper + H2O + Tungsten binding cofactor in the cytosol. Tungsten pterin cofactor synthase, encoded by moeA.
- 3 Fumarate + 0.00225282 O2 + 1.00067 Protoporphyrinogen IX => 0.00174042 Hydrogen peroxide + 0.000512395 H+ + 0.000512395 Superoxide anion + 1.00067 Protoporphyrin + 3 Succinate in the cytosol. Protoporphyrinogen oxidase (anaerobic) (EC 1.3.3.4), encoded by hemG. Closed in the default model.
- 2 S-Adenosyl-L-methionine + Coproporphyrinogen III + 0.000140846 NADH + 0.000279169 O2 => 2 CO2 + 2 5'-Deoxyadenosine + 2.52248e-06 Hydrogen peroxide + 0.000135801 H+ + 2 L-Methionine + 0.000140846 NAD+ + 0.000276646 Superoxide anion + Protoporphyrinogen IX in the cytosol. Oxygen Independent coproporphyrinogen-III oxidase (EC 1.3.98.3, 1.3.99.22), encoded by hemN.
- L-Glutamate + 2-Oxo-3-hydroxy-4-phosphobutanoate <=> 2-Oxoglutarate + O-Phospho-4-hydroxy-L-threonine in the cytosol. O-Phospho-4-hydroxy-L-threonine:2-oxoglutarate aminotransferase (EC 2.6.1.52), encoded by serC.
- 2-Oxoglutarate + H+ + Isochorismate => 2-succinyl-5-enolpyruvyl-6-hydroxy-3-cyclohexene-1-carboxylate + CO2 in the cytosol. 2-succinyl-5-enolpyruvyl-6-hydroxy-3-cyclohexene-1-carboxylate synthase (EC 2.2.1.9), encoded by menD.
- 2-succinyl-5-enolpyruvyl-6-hydroxy-3-cyclohexene-1-carboxylate => 2-Succinyl-6-hydroxy-2,4-cyclohexadiene-1-carboxylate + Pyruvate in the cytosol. 2-succinyl-6-hydroxy-2,4-cyclohexadiene 1-carboxylate synthase (EC 4.2.99.20), encoded by menH.
- 2-Succinyl-6-hydroxy-2,4-cyclohexadiene-1-carboxylate => H2O + O-Succinylbenzoate in the cytosol. O-succinylbenzoate-CoA synthase (EC 4.2.1.113), encoded by menC.
- ATP + CoA + O-Succinylbenzoate => AMP + Diphosphate + O-Succinylbenzoyl-CoA in the cytosol. O-succinylbenzoate-CoA ligase (EC 6.2.1.26), encoded by menE.
- H+ + O-Succinylbenzoyl-CoA => 1,4-dihydroxy-2-napthoyl-CoA + H2O in the cytosol. 1,4-dihydroxy-2-napthoyl-CoA synthase, encoded by menB.
- 1,4-dihydroxy-2-napthoyl-CoA + H2O => CoA + 1,4-Dihydroxy-2-naphthoate + H+ in the cytosol. 1,4-dihydroxy-2-napthoyl-CoA thioesterase, encoded by menI.
- 4-Hydroxy-L-threonine + ATP => ADP + H+ + O-Phospho-4-hydroxy-L-threonine in the cytosol. 4-Hydroxy-L-threonine kinase (EC 2.7.1), encoded by thrB.
- FMN + H2O => Phosphate + Riboflavin in the periplasm. Acid phosphatase (FMN), encoded by phoA.
- Apoprotein + CoA => Acyl carrier protein + H+ + Adenosine 3',5'-bisphosphate in the cytosol. Acyl-carrier protein synthase (EC 2.7.8.7), encoded by acpS or acpT.
- Chorismate + L-Glutamine => 4-amino-4-deoxychorismate + L-Glutamate in the cytosol. 4-amino-4-deoxychorismate synthase (EC 2.6.1.85), encoded by pabB and pabA.
- 4-amino-4-deoxychorismate => 4-Aminobenzoate + H+ + Pyruvate in the cytosol. 4-aminobenzoate synthase (EC 4.1.3.38), encoded by pabC or ubiC.
- 5-amino-1-(5-phospho-D-ribosyl)imidazole + H2O + NAD+ => 4-Amino-2-methyl-5-phosphomethylpyrimidine + 2 Formate + 3 H+ + NADH in the cytosol. 4-amino-2-methyl-5-phosphomethylpyrimidine synthetase, encoded by thiC.
- 4-Amino-2-methyl-5-phosphomethylpyrimidine + ATP => 2-Methyl-4-amino-5-hydroxymethylpyrimidine diphosphate + ADP in the cytosol. Phosphomethylpyrimidine kinase (EC 2.7.4.7), encoded by thiD.
- 2-Methyl-4-amino-5-hydroxymethylpyrimidine diphosphate + H2O => 4-Amino-2-methyl-5-phosphomethylpyrimidine + H+ + Phosphate in the cytosol. 2-Methyl-4-amino-5-hydroxymethylpyrimidine diphosphatase, encoded by cof or nudJ.
- L-Aspartate + H+ => Beta-Alanine + CO2 in the cytosol. Aspartate 1-decarboxylase (EC 4.1.1.11, 4.1.1.15), encoded by panD.
- Beta-Alanine + ATP + (R)-Pantoate => AMP + H+ + (R)-Pantothenate + Diphosphate in the cytosol. Pantothenate synthase (EC 6.3.2.1), encoded by panC.
- ATP + (R)-Pantothenate => D-4'-Phosphopantothenate + ADP + H+ in the cytosol. Pantothenate kinase (EC 2.7.1.33), encoded by coaA.
- 1.0008 L-Aspartate + 0.000962808 O2 + Ubiquinone-8 => 0.000641179 Hydrogen peroxide + 1.00112 H+ + 1.0008 Iminoaspartate + 0.000321629 Superoxide anion + Ubiquinol-8 in the cytosol. L-aspartate oxidase, encoded by nadB. Closed in the default model.
- 1.00061 L-Aspartate + Fumarate + 0.000755046 O2 => 0.000465749 Hydrogen peroxide + 1.0009 H+ + 1.00061 Iminoaspartate + 0.000289297 Superoxide anion + Succinate in the cytosol. L-aspartate oxidase (EC 1.5.99), encoded by nadB. Closed in the default model.
- 1.00095 L-Aspartate + 1.00105 O2 => 1.00086 Hydrogen peroxide + 1.00114 H+ + 1.00095 Iminoaspartate + 0.000191715 Superoxide anion in the cytosol. L-aspartate oxidase (EC 1.4.3.16), encoded by nadB.
- D-biotin d-sulfoxide + H+ + NADH => Biotin + H2O + NAD+ in the cytosol. Biotin sulfoxide reductase, encoded by bisC.
- D-biotin d-sulfoxide + H+ + NADPH => Biotin + H2O + NADP+ in the cytosol. Biotin sulfoxide reductase (EC 1.-.-.-), encoded by bisC.
- Chorismate => 4-Hydroxybenzoate + Pyruvate in the cytosol. Chorismate pyruvate lyase (EC 4.1.3.40), encoded by ubiC or pabC.
- GTP + H2O => Cyclic pyranopterin monophosphate + Diphosphate in the cytosol. Cyclic pyranopterin monophosphate synthase (EC 4.1.99.18), encoded by moaC and moaA.
- S-Adenosyl-L-methionine + Prephenate => Carboxy-S-adenosyl-L-methionine + H2O + Phenylpyruvate in the cytosol. Carboxy-S-adenosyl-L-methionine synthase, encoded by cmoA.
- D-Ribulose 5-phosphate => 3,4-dihydroxy-2-butanone 4-phosphate + Formate + H+ in the cytosol. 3,4-Dihydroxy-2-butanone-4-phosphate synthase (EC 4.1.99.12), encoded by ribB.
- 4-(1-D-Ribitylamino)-5-aminouracil + 3,4-dihydroxy-2-butanone 4-phosphate => 6,7-Dimethyl-8-(1-D-ribityl)lumazine + 2 H2O + Phosphate in the cytosol. Riboflavin synthase (EC 2.5.1.78, 2.5.1.9), encoded by ribE.
- 2 6,7-Dimethyl-8-(1-D-ribityl)lumazine => 4-(1-D-Ribitylamino)-5-aminouracil + Riboflavin in the cytosol. Riboflavin synthase (EC 2.5.1.9), encoded by ribC.
- 1.00067 H+ + 1.00087 NADPH + 0.000967943 O2 + Riboflavin => 0.000771884 Hydrogen peroxide + 1.00087 NADP+ + 0.000196059 Superoxide anion + Reduced riboflavin in the cytosol. Flavin reductase (EC 1.5.1.30, 1.5.1.41), encoded by fre or (cysJ and cysI).
- H+ + NADH + Riboflavin => NAD+ + Reduced riboflavin in the cytosol. Flavin reductase (NAD) (EC 1.5.1.36, 1.5.1.41), encoded by fre.
- 2,3-dihydroxybenzoylserine + H2O => 2,3-Dihydroxybenzoate + L-Serine in the cytosol. 2,3-dihydroxybenzoylserine hydrolase, no gene assigned.
- 2,3-Dihydro-2,3-dihydroxybenzoate + NAD+ <=> 2,3-Dihydroxybenzoate + H+ + NADH in the cytosol. 2,3-dihydro-2,3-dihydroxybenzoate dehydrogenase (EC 1.3.1.28), encoded by entA.
- 2,3-Dihydroxybenzoate + ATP + H+ => (2,3-Dihydroxybenzoyl)adenylate + Diphosphate in the cytosol. 2,3-dihydroxybenzoate adenylate synthase (EC 2.7.7.58), encoded by entE.
- 3 (2,3-Dihydroxybenzoyl)adenylate + 3 L-seryl-AMP => 6 AMP + Enterochelin + 9 H+ in the cytosol. Enterochelin synthase, encoded by entD.
- ATP + H+ + L-Serine <=> Diphosphate + L-seryl-AMP in the cytosol. (L-seryl)adenylate synthase, encoded by entF.
- ATP + 1-deoxy-D-xylulose => ADP + 1-deoxy-D-xylulose 5-phosphate + H+ in the cytosol. 1-Deoxy-D-xylulose kinase (EC 2.7.1), encoded by xylB. Closed in the default model.
- D-Erythrose 4-phosphate + H2O + NAD+ <=> 4-Phospho-D-erythronate + 2 H+ + NADH in the cytosol. Erythrose 4-phosphate dehydrogenase (EC 1.2.1.72), encoded by epd or gapA.
- 4-Phospho-D-erythronate + NAD+ <=> H+ + NADH + 2-Oxo-3-hydroxy-4-phosphobutanoate in the cytosol. Erythronate 4-phosphate (4per) dehydrogenase (EC 1.1.1.290), encoded by pdxB.
- FAD + 1.00045 H+ + 1.00075 NADH + 0.000902461 O2 => FADH2 + 0.000601018 Hydrogen peroxide + 1.00075 NAD+ + 0.000301443 Superoxide anion in the cytosol. FAD reductase (EC 1.5.1.36, 1.5.1.37, 1.5.1.45), encoded by fre.
- FAD + 1.00041 H+ + 1.00071 NADPH + 0.000854805 O2 => FADH2 + 0.000558819 Hydrogen peroxide + 1.00071 NADP+ + 0.000295986 Superoxide anion in the cytosol. FAD reductase (EC 1.5.1.30, 1.5.1.45), encoded by cysJ and cysI.
- ATP + GDP => AMP + H+ + Guanosine 3',5'-bis(diphosphate) in the cytosol. GDP diphosphokinase (EC 2.7.6.5), encoded by relA or spoT.
- H2O + Guanosine 3',5'-bis(diphosphate) => GDP + Diphosphate in the cytosol. Guanosine-3',5'-bis(diphosphate) 3'-diphosphatase (EC 3.1.7.2), encoded by spoT.
- Oxidized glutathione + 1.00037 H+ + 1.00076 NADPH + 0.000952567 O2 => 2 Reduced glutathione + 0.000566642 Hydrogen peroxide + 1.00076 NADP+ + 0.000385925 Superoxide anion in the cytosol. Glutathione oxidoreductase (EC 1.8.1.7), encoded by gor. Closed in the default model.
- Reduced glutathione + H2O => Cys Gly + L-Glutamate in the periplasm. Glutathione hydralase (periplasmic) (EC 3.4.19, 3.4.19.13), encoded by ggt.
- GTP + H2O => 2-Amino-4-hydroxy-6-(erythro-1,2,3-trihydroxypropyl)dihydropteridine triphosphate + Formate + H+ in the cytosol. GTP cyclohydrolase I (EC 3.5.4.16), encoded by folE.
- 2-Amino-4-hydroxy-6-(erythro-1,2,3-trihydroxypropyl)dihydropteridine triphosphate + H2O => Acetaldehyde + 6-carboxy-5,6,7,8-tetrahydropterin + H+ + Inorganic triphosphate in the cytosol. 6-carboxy-5,6,7,8-tetrahydropterin synthase (EC 4.1.2.50), encoded by queD.
- 6-carboxy-5,6,7,8-tetrahydropterin + H+ => 7-deaza-7-carboxyguanine + Ammonium in the cytosol. 7-deaza-7-carboxyguanine synthase (EC 4.3.99.3), no gene assigned.
- ATP + 7-deaza-7-carboxyguanine + Ammonium => ADP + H2O + H+ + Phosphate + 7-cyano-7-carbaguanine in the cytosol. 7-cyano-7-carbaguanine synthase (EC 6.3.4.20), encoded by queC.
- 3 H+ + 2 NADPH + 7-cyano-7-carbaguanine => 2 NADP+ + 7-aminomethyl-7-deazaguanine in the cytosol. 7-cyano-7-deazaguanine reductase (EC 1.7.1.13), encoded by queF.
- 2-Amino-4-hydroxy-6-(erythro-1,2,3-trihydroxypropyl)dihydropteridine triphosphate <=> Dihydromonapterin-triphosphate in the cytosol. Dihydroneopterin triphosphate 2'-epimerase (EC 5.1.99.), encoded by folX.
- 2-Amino-4-hydroxy-6-(erythro-1,2,3-trihydroxypropyl)dihydropteridine triphosphate + H2O => Dihydroneopterin monophosphate + H+ + Diphosphate in the cytosol. Dihydroneopterin triphosphate pyrophosphatase (EC 3.6.1.67), encoded by nudB or mutT.
- Dihydroneopterin monophosphate + H2O => Dihydroneopterin + Phosphate in the cytosol. Dihydroneopterin monophosphate dephosphorylase (EC 3.6.1, 3.6.1.-), no gene assigned.
- Dihydroneopterin <=> 6-hydroxymethyl dihydropterin + Glycolaldehyde in the cytosol. Dihydroneopterin aldolase reversible (EC 4.1.2.25), encoded by folB.
- 6-hydroxymethyl dihydropterin + ATP => 6-hydroxymethyl-dihydropterin pyrophosphate + AMP + H+ in the cytosol. 6-hydroxymethyl-dihydropterin pyrophosphokinase (EC 2.7.6.3), encoded by folK.
- Dihydroneopterin <=> Dihydromonapterin in the cytosol. Dihydroneopterin epimerase, encoded by folB.
- Dihydromonapterin + H+ + NADPH => NADP+ + Tetrahydromonapterin in the cytosol. Dihydromonapterin reductase, encoded by folM.
- GTP + 3 H2O => 2,5-Diamino-6-(ribosylamino)-4-(3H)-pyrimidinone 5'-phosphate + Formate + 2 H+ + Diphosphate in the cytosol. GTP cyclohydrolase II (25drapp) (EC 3.5.4.25), encoded by ribA.
- 2,5-Diamino-6-(ribosylamino)-4-(3H)-pyrimidinone 5'-phosphate + H2O + H+ => 5-Amino-6-(5'-phosphoribosylamino)uracil + Ammonium in the cytosol. Diaminohydroxyphosphoribosylaminopryrimidine deaminase (25drapp) (EC 3.5.4.26), encoded by ribD.
- 5-Amino-6-(5'-phosphoribosylamino)uracil + H+ + NADPH => 5-Amino-6-(5'-phosphoribitylamino)uracil + NADP+ in the cytosol. 5-amino-6-(5-phosphoribosylamino)uracil reductase (EC 1.1.1.193), encoded by ribD.
- 5-Amino-6-(5'-phosphoribitylamino)uracil + H2O => 4-(1-D-Ribitylamino)-5-aminouracil + Phosphate in the cytosol. Pyrimidine phosphatase (EC 3.1.3.-, 3.1.3.104), encoded by ybjI or yigB.
- ATP + GTP => AMP + Guanosine 3'-diphosphate 5'-triphosphate + H+ in the cytosol. GTP diphosphokinase (EC 2.7.6.5), encoded by relA.
- Guanosine 3'-diphosphate 5'-triphosphate + H2O => GTP + Diphosphate in the cytosol. Guanosine 3'-diphosphate 5'-triphosphate 3'-diphosphatase (EC 3.1.7.2), encoded by spoT.
- Guanosine 3'-diphosphate 5'-triphosphate + H2O => H+ + Phosphate + Guanosine 3',5'-bis(diphosphate) in the cytosol. Guanosine-5'-triphosphate,3'-diphosphate diphosphatase (EC 3.6.1.11, 3.6.1.40), encoded by gpp.
- 4-Methyl-5-(2-hydroxyethyl)-thiazole + ATP => 4-Methyl-5-(2-phosphoethyl)-thiazole + ADP + H+ in the cytosol. Hydroxyethylthiazole kinase (EC 2.7.1.50), encoded by thiM.
- 4-Amino-5-hydroxymethyl-2-methylpyrimidine + ATP => 4-Amino-2-methyl-5-phosphomethylpyrimidine + ADP + H+ in the cytosol. Hydroxymethylpyrimidine kinase (ATP) (EC 2.7.1.49), encoded by thiD or pdxK.
- Chorismate => Isochorismate in the cytosol. Isochorismate synthase (EC 5.4.4.2), encoded by entC.
- Chorismate <=> Isochorismate in the cytosol. Isochorismate synthase (EC 5.4.4.2), encoded by menF.
- H2O + Isochorismate => 2,3-Dihydro-2,3-dihydroxybenzoate + Pyruvate in the cytosol. Isochorismatase (EC 3.3.2.1), encoded by entB.
- ATP + Lipoate => Lipoyl-AMP + Diphosphate in the cytosol. Lipoate-ATP adenylate transferase (EC 2.7.7.63, 6.3.1.20), encoded by lplA.
- Lipoyl-AMP => AMP + Lipoate (protein bound) in the cytosol. Lipoyl-adenylate protein ligase, encoded by lplA.
- H+ + Octanoyl-ACP (n-C8:0ACP) => Acyl carrier protein + Octanoate (protein bound) in the cytosol. Lipoyl(octanoyl) transferase, encoded by lipB.
- S-Adenosyl-L-methionine + Malonyl CoA => S-Adenosyl-L-homocysteine + Malonyl-CoA methyl ester in the cytosol. Malonyl-CoA methyltransferase, encoded by bioC.
- H+ + Malonyl-[acyl-carrier protein] + Malonyl-CoA methyl ester => CO2 + CoA + 3-Oxo-glutaryl-[acyl-carrier protein] methyl ester in the cytosol. 3-Oxo-glutaryl-[ACP] methyl ester synthase, encoded by fabH.
- H+ + NADPH + 3-Oxo-glutaryl-[acyl-carrier protein] methyl ester => 3-Hydroxyglutaryl-[acyl-carrier protein] methyl ester + NADP+ in the cytosol. 3-Oxo-glutaryl-[ACP] methyl ester reductase, encoded by fabG.
- 3-Hydroxyglutaryl-[acyl-carrier protein] methyl ester => Enoylglutaryl-[acyl-carrier protein] methyl ester + H2O in the cytosol. 3-Oxo-glutaryl-[ACP] methyl ester dehydratase (EC 4.2.1.59), encoded by fabZ.
- Enoylglutaryl-[acyl-carrier protein] methyl ester + H+ + NADPH => Glutaryl-[acyl-carrier protein] methyl ester + NADP+ in the cytosol. Enoylglutaryl-[ACP] methyl ester reductase (EC 1.3.1.10), encoded by fabI.
- Glutaryl-[acyl-carrier protein] methyl ester + H+ + Malonyl-[acyl-carrier protein] => Acyl carrier protein + CO2 + 3-Oxo-pimeloyl-[acyl-carrier protein] methyl ester in the cytosol. 3-Oxo-pimeloyl-[ACP] methyl ester synthase, encoded by fabB.
- H+ + NADPH + 3-Oxo-pimeloyl-[acyl-carrier protein] methyl ester => 3-Hydroxypimeloyl-[acyl-carrier protein] methyl ester + NADP+ in the cytosol. 3-Oxo-pimeloyl-[ACP] methyl ester reductase, encoded by fabG.
- 3-Hydroxypimeloyl-[acyl-carrier protein] methyl ester => Enoylpimeloyl-[acyl-carrier protein] methyl ester + H2O in the cytosol. 3-Oxo-pimeloyl-[ACP] methyl ester dehydratase (EC 4.2.1.59), encoded by fabZ.
- Enoylpimeloyl-[acyl-carrier protein] methyl ester + H+ + NADPH => NADP+ + Pimeloyl-[acyl-carrier protein] methyl ester in the cytosol. Enoylpimeloyl-[ACP] methyl ester reductase (EC 1.3.1.10), encoded by fabI.
- H2O + Pimeloyl-[acyl-carrier protein] methyl ester => Methanol + Pimeloyl-[acyl-carrier protein] in the cytosol. Pimeloyl-[ACP] methyl ester esterase (EC 3.1.1.85), encoded by bioH.
- 3-Methyl-2-oxobutanoate + H2O + 5,10-Methylenetetrahydrofolate => 2-Dehydropantoate + 5,6,7,8-Tetrahydrofolate in the cytosol. 3-methyl-2-oxobutanoate hydroxymethyltransferase (EC 2.1.2.11), encoded by panB.
- 2-Dehydropantoate + H+ + NADPH => NADP+ + (R)-Pantoate in the cytosol. 2-dehydropantoate 2-reductase (EC 1.1.1.169), encoded by panE or ilvC.
- H2O + NAD+ => AMP + 2 H+ + NMN in the cytosol. NAD diphosphatase (EC 3.6.1.22, 3.6.1.9), encoded by nudC or ligA.
- ATP + H+ + NMN => NAD+ + Diphosphate in the cytosol. Nicotinamide-nucleotide adenylyltransferase (EC 2.7.7.1, 2.7.7.18), encoded by nadR or nadD.
- H2O + NMN => Ammonium + Nicotinate D-ribonucleotide in the cytosol. Nicotinamide-nucleotide amidase (EC 3.5.1.42), encoded by pncC.
- H2O + NMN => H+ + Nicotinamide + Alpha-D-Ribose 5-phosphate in the cytosol. NMN nucleosidase (EC 3.2.2.14), no gene assigned.
- H2O + Nicotinamide => Nicotinate + Ammonium in the cytosol. Nicotinamidase (EC 3.5.1.19), encoded by pncA.
- ATP + NAD+ => ADP + H+ + NADP+ in the cytosol. NAD kinase (EC 2.7.1.23), encoded by nadK.
- H2O + NAD+ => ADPribose + H+ + Nicotinamide in the cytosol. NAD nucleosidase (EC 3.2.2.5, 3.2.2.6, 3.5.1.-), no gene assigned.
- H2O + NADP+ => NAD+ + Phosphate in the cytosol. NADP phosphatase (EC 3.1.3.-, 3.1.3.1, 3.1.3.2), no gene assigned.
- ATP + Deamino-NAD+ + Ammonium => AMP + H+ + NAD+ + Diphosphate in the cytosol. NAD synthase (nh3) (EC 6.3.1.5, 6.3.5.1), encoded by nadE.
- ATP + H+ + Octanoate (n-C8:0) => AMP + Octanoate (protein bound) + Diphosphate in the cytosol. Octanoate non-lipoylated apo domain ligase, encoded by lplA.
- ATP + Thiamin => ADP + H+ + Thiamin monophosphate in the cytosol. Thiamine kinase (EC 2.7.1.89), encoded by thiK.
- S-Adenosyl-L-methionine + NADPH + L-Tyrosine => P-Cresol + 5'-Deoxyadenosine + Dehydroglycine + H+ + L-Methionine + NADP+ in the cytosol. Tyrosine lyase (EC 4.1.99.19), encoded by thiG.